One subsystem of MGYG000317366.gff (ParkinsonLab/ChickenGIT_modeling), a genome-scale metabolic model of an organism or community that the file does not name: 4 reactions and 1 gene.

reaction | equation | compartment | EC | gene rule | PMID
D-fructose-1,6-bisphosphate D-glyceraldehyde-3-phosphate-lyase (glycerone-phosphate-forming) | D-fructose-1,6-bisphosphate <-> Glycerone-phosphate + Glyceraldehyde3-phosphate | cytosol | 4.1.2.13, 4.1.2.7 | MGYG000317366_2_139637_138717 | -
Sedoheptulose 1,7-bisphosphate D-glyceraldehyde-3-phosphate-lyase | Sedoheptulose 1,7-bisphosphate <-> Glycerone-phosphate + D-Erythrose4-phosphate | cytosol | 4.1.2.13, 4.1.2.7 | MGYG000317366_2_139637_138717 | -
D-Fructose 1-phosphate D-glyceraldehyde-3-phosphate-lyase | D-fructose-1-phosphate <-> Glycerone-phosphate + D-Glyceraldehyde | cytosol | 4.1.2.13, 4.1.2.7 | MGYG000317366_2_139637_138717 | -
beta-D-fructose-1,6-bisphosphate D-glyceraldehyde-3-phosphate-lyase (glycerone-phosphate-forming) | 1,6-di-O-phosphonato-beta-D-fructofuranose <-> Glycerone-phosphate + Glyceraldehyde3-phosphate | cytosol | 4.1.2.13, 4.1.2.7 | MGYG000317366_2_139637_138717 | -

Subsystem: sedoheptulose bisphosphate bypass